Murein Recycling in an organism or community that the file does not name
Subsystem of NT5009 (franciscozorrilla/melanie_screen_GEMs), a genome-scale metabolic model of an organism or community that the file does not name. It holds 20 reactions and 8 genes.
The model file names no subsystems; reactions are grouped by the subsystem or pathway that their identifiers have in BiGG, VMH, KEGG or MetaCyc, so a group may be only a fragment of its pathway.

1. N-acetylglucosamine kinase (ACGAMK), EC 2.7.1.59
   N-Acetyl-D-glucosamine + ATP -> N-Acetyl-D-glucosamine 6-phosphate + ADP + H+  (cytosol)

2. D-alanine-D-alanine dipeptidase (ALAALAD), EC 3.4.13.22
   D-Alanyl-D-alanine + H2O -> 2 D-Alanine  (cytosol)
   Genes: CP001107_1_3139

3. Murein D,D-endopeptidase (murein4px4p) (periplasm) (MDDEP1pp)
   H2O + Two disacharide linked murein units, tetrapeptide corsslinked tetrapeptide (A2pm->D-ala) (middle of chain) -> Two linked disacharide tetrapeptide murein units (uncrosslinked, middle of chain)  (periplasm)

4. Murein lytic transglycosylase (murein4p4p) (periplasm) (MLTGY1pp)
   Two linked disacharide tetrapeptide murein units (uncrosslinked, middle of chain) -> 2 N-Acetyl-D-glucosamine(anhydrous)N-Acetylmuramyl-tetrapeptide  (periplasm)
   Genes: CP001107_1_1266

5. N-Acetyl-D-glucosamine(anhydrous)N-Acetylmuramyl-tetrapeptide amidase (periplasm) (AGM4PApp)
   N-Acetyl-D-glucosamine(anhydrous)N-Acetylmuramyl-tetrapeptide + H2O -> L-alanine-D-glutamate-meso-2,6-diaminoheptanedioate-D-alanine + N-Acetyl-D-glucosamine(anhydrous)N-Acetylmuramic acid  (periplasm)

6. Tetrapeptide (LalaDgluMdapDala) transport via ABC system (periplasm) (4PEPTabcpp)
   ATP [cytosol] + H2O [cytosol] + L-alanine-D-glutamate-meso-2,6-diaminoheptanedioate-D-alanine [periplasm] -> L-alanine-D-glutamate-meso-2,6-diaminoheptanedioate-D-alanine [cytosol] + ADP [cytosol] + H+ [cytosol] + Phosphate [cytosol]
   Genes: (CP001107_1_839 and CP001107_1_840) or (CP001107_1_837 and CP001107_1_839 and CP001107_1_840)

7. Tetrapeptide L,D-carboxypeptidase (4PCP)
   L-alanine-D-glutamate-meso-2,6-diaminoheptanedioate-D-alanine + H2O -> L-alanine-D-glutamate-meso-2,6-diaminoheptanedioate + D-Alanine  (cytosol)

8. L-alanyl-gamma-D-glutamyl-meso-diaminopimelate hydrolase (LADGMDH)
   L-alanine-D-glutamate-meso-2,6-diaminoheptanedioate + H2O -> Meso-2,6-Diaminoheptanedioate + L-alanine-D-glutamate  (cytosol)

9. L-alanyl-gamma-glutamate epimerase (ALAGLUE), EC 5.1.1.20
   L-alanine-D-glutamate <-> L-alanine-L-glutamate  (cytosol)

10. L-alanyl-gamma-L-glutamate peptidase (LALGP), EC 3.4.13.18
   L-alanine-L-glutamate + H2O -> L-Alanine + L-Glutamate  (cytosol)
   Genes: CP001107_1_2915 or CP001107_1_761

11. UDP-N-acetylmuramate:L-alanyl-gamma-D-glutamyl-meso-diaminopimelate ligase (UM3PL)
   L-alanine-D-glutamate-meso-2,6-diaminoheptanedioate + ATP + UDP-N-acetylmuramate -> ADP + H+ + Phosphate + UDP-N-acetylmuramoyl-L-alanyl-D-gamma-glutamyl-meso-2,6-diaminopimelate  (cytosol)

12. UDP-N-acetylmuramate:L-alanyl-gamma-D-glutamyl-meso-diaminopimelate-D-alanine ligase (UM4PL)
   L-alanine-D-glutamate-meso-2,6-diaminoheptanedioate-D-alanine + ATP + UDP-N-acetylmuramate -> ADP + H+ + Phosphate + UDP-N-acetylmuramoyl-L-alanyl-D-gamma-glutamyl-meso-2,6-diaminopimelate-D-alanine  (cytosol)

13. UDP-N-acetylmuramoyl-L-alanyl-D-gamma-glutamyl-meso-2,6-diaminopimelate-D-alanine L,D-carboxypeptidase (UM4PCP)
   H2O + UDP-N-acetylmuramoyl-L-alanyl-D-gamma-glutamyl-meso-2,6-diaminopimelate-D-alanine -> D-Alanine + UDP-N-acetylmuramoyl-L-alanyl-D-gamma-glutamyl-meso-2,6-diaminopimelate  (cytosol)

14. N-Acetyl-D-glucosamine(anhydrous)N-Acetylmuramyl-tetrapeptide L,D-carboxypeptidase (periplasmic) (AGM4PCPpp)
   N-Acetyl-D-glucosamine(anhydrous)N-Acetylmuramyl-tetrapeptide + H2O -> D-Alanine + N-Acetyl-D-glucosamine(anhydrous)N-Acetylmuramyl-tripeptide  (periplasm)

15. N-Acetyl-D-glucosamine(anhydrous)N-Acetylmuramyl-tripeptide amidase (periplasm) (AGM3PApp)
   N-Acetyl-D-glucosamine(anhydrous)N-Acetylmuramyl-tripeptide + H2O -> L-alanine-D-glutamate-meso-2,6-diaminoheptanedioate + N-Acetyl-D-glucosamine(anhydrous)N-Acetylmuramic acid  (periplasm)

16. Tripeptide (LalaDgluMdap) transport via ABC system (periplasm) (3PEPTabcpp)
   ATP [cytosol] + H2O [cytosol] + L-alanine-D-glutamate-meso-2,6-diaminoheptanedioate [periplasm] -> L-alanine-D-glutamate-meso-2,6-diaminoheptanedioate [cytosol] + ADP [cytosol] + H+ [cytosol] + Phosphate [cytosol]
   Genes: (CP001107_1_839 and CP001107_1_840) or (CP001107_1_837 and CP001107_1_839 and CP001107_1_840)

17. Murein L,D-endopeptidase (murein3px3p) (periplasm) (MLDEP1pp)
   H2O + Two disacharide linked murein units, tripeptide crosslinked tripeptide (A2pm->A2pm) (middle of chain) -> Two linked disacharide tripeptide murein units (uncrosslinked, middle of chain)  (periplasm)
   Genes: CP001107_1_3159

18. Murein lytic transglycosylase (murein3p3p) (periplasm) (MLTGY3pp)
   Two linked disacharide tripeptide murein units (uncrosslinked, middle of chain) -> 2 N-Acetyl-D-glucosamine(anhydrous)N-Acetylmuramyl-tripeptide  (periplasm)
   Genes: CP001107_1_1266

19. Murein L,D-endopeptidase (murein5px3p) (periplasm) (MLDEP2pp)
   H2O + Two disacharide linked murein units, pentapeptide corsslinked tripeptide (A2pm->A2pm) (middle of chain) -> Two linked disacharide pentapeptide and tripeptide murein units (uncrosslinked, middle of chain)  (periplasm)
   Genes: CP001107_1_3159

20. Murein lytic transglycosylase (murein4p3p) (periplasm) (MLTGY2pp)
   Two linked disacharide tetrapeptide and tripeptide murein units (uncrosslinked, middle of chain) -> N-Acetyl-D-glucosamine(anhydrous)N-Acetylmuramyl-tripeptide + N-Acetyl-D-glucosamine(anhydrous)N-Acetylmuramyl-tetrapeptide  (periplasm)
   Genes: CP001107_1_1266

Genes: CP001107_1_839, CP001107_1_840, CP001107_1_837, CP001107_1_3139, CP001107_1_2915, CP001107_1_761, CP001107_1_3159, CP001107_1_1266